MegaModel for ASV00177;seqs=186095;samples=840 from 1 members (ModelSEED/MicrobiomeNotebooks): Alternate Carbon Metabolism
Organism: an organism or community that the file does not name
37 reactions and 46 genes.
The model file names no subsystems; reactions are grouped by the subsystem or pathway that their identifiers have in BiGG, VMH, KEGG or MetaCyc, so a group may be only a fragment of its pathway.

1. arabinose-5-phosphate isomerase, EC 5.3.1.13
   D-ribulose 5-phosphate(2-) <=> D-Arabinose 5-phosphate  (cytosol)
   Genes: ADH68_RS06895

2. N-Acetylneuraminate lyase, EC 4.1.3.3
   N-acetylneuraminate => N-acetyl-D-mannosamine + Pyruvate  (cytosol)
   Genes: ADH68_RS07340 or ADH68_RS04050

3. N-Acetylglucosamine-6-Phosphate Deacetylase, EC 3.5.1.25
   N-acetyl-D-glucosamine 6-phosphate(2-) + H2O => D-Glucosamine 6-phosphate + Acetate  (cytosol)
   Genes: ADH68_RS12390

4. Glucosamine-6-Phosphate Deaminase, EC 3.5.99.6
   D-Glucosamine 6-phosphate + H2O => D-Fructose 6-phosphate + Ammonium  (cytosol)
   Genes: ADH68_RS09110 or ADH68_RS09115

5. Mannose-6-Phosphate Isomerase, EC 5.3.1.8
   D-Mannose 6-phosphate <=> D-Fructose 6-phosphate  (cytosol)
   Genes: ADH68_RS07970

6. alcohol dehydrogenase (butanol), EC 1.1.1.-
   butanol + NAD+ <=> Butanal + NADH + H+  (cytosol)
   Genes: unknown gene and (ADH68_RS03920 or ADH68_RS10335)

7. Amylomaltase (maltotriose), EC 2.4.1.25
   Maltose + maltotriose => D-glucose + Maltotetraose  (cytosol)
   Genes: ADH68_RS01850

8. xylose isomerase, EC 5.3.1.5
   D-glucose <=> D-Fructose  (cytosol)
   Genes: ADH68_RS04070

9. Hexokinase (D-Fructose:ATP), EC 2.7.1.1, 2.7.1.4
   ATP + D-Fructose => ADP + D-Fructose 6-phosphate + H+  (cytosol)
   Genes: ADH68_RS10115

10. Amylomaltase (maltotetraose), EC 2.4.1.25
   Maltose + Maltotetraose => maltopentaose + D-glucose  (cytosol)
   Genes: ADH68_RS01850

11. Amylomaltase (maltopentaose), EC 2.4.1.25
   Maltose + maltopentaose => Maltohexaose + D-glucose  (cytosol)
   Genes: ADH68_RS01850

12. Amylomaltase (maltohexaose), EC 2.4.1.25
   Maltose + Maltohexaose => maltoheptaose + D-glucose  (cytosol)
   Genes: ADH68_RS01850

13. beta-fructofuranosidase, EC 3.2.1.26
   Sucrose 6-phosphate + H2O => D-Fructose + D-Glucose 6-phosphate  (cytosol)
   Genes: ADH68_RS10105 or ADH68_RS10080

14. Phosphoglucomutase, EC 5.4.2.2, 5.4.2.5, 5.4.2.8
   D-Glucose 1-phosphate <=> D-Glucose 6-phosphate  (cytosol)
   Genes: ADH68_RS09675

15. a-galactosidase (melibiose), EC 3.2.1.22
   Melibiose + H2O => D-Galactose + D-glucose  (cytosol)
   Genes: ADH68_RS08750 or ADH68_RS08620 or ADH68_RS02725

16. Glycerol Kinase, EC 2.7.1.30
   ATP + Glycerol => ADP + Glycerol 3-phosphate + H+  (cytosol)
   Genes: ADH68_RS07805

17. glycerol-3-phosphate dehydrogenase (NADP), EC 1.1.1.94
   Glycerol 3-phosphate + NADP+ => Dihydroxyacetone phosphate + H+ + NADPH  (cytosol)
   Genes: ADH68_RS05670

18. Alkaline Phosphatase, EC 3.1.3.1
   Dihydroxyacetone phosphate + H2O => glycerone + phosphate  (cytosol)
   Genes: ADH68_RS03670 or ADH68_RS01130

19. glucuronate isomerase (D-glucuronate), EC 5.3.1.12
   D-glucuronate <=> D-Fructuronate  (cytosol)
   Genes: ADH68_RS00965

20. Mannonate oxidoreductase, EC 1.1.1.57
   D-Mannonate + NAD+ <=> D-Fructuronate + H+ + NADH  (cytosol)
   Genes: ADH68_RS05585

21. glucuronate isomerase (D-galacturonate), EC 5.3.1.12
   D-Galacturonate <=> D-Tagaturonate  (cytosol)
   Genes: ADH68_RS00965

22. tagaturonate reductase, EC 1.1.1.58
   D-Altronate + NAD+ <=> H+ + NADH + D-Tagaturonate  (cytosol)
   Genes: ADH68_RS00975

23. b-galactosidase, EC 3.2.1.23
   Lactose + H2O => D-Galactose + D-glucose  (cytosol)
   Genes: ADH68_RS04190 or ADH68_RS08640 or ADH68_RS01755 or ADH68_RS04195 or ADH68_RS06600 or ADH68_RS03790 or ADH68_RS08625 or ADH68_RS04525

24. maltose O-acetyltransferase, EC 2.3.1.79
   Acetyl-CoA + Maltose <=> Acetyl-maltose + CoA  (cytosol)
   Genes: ADH68_RS01175

25. methylmalonyl-CoA epimerase, EC 5.1.99.1
   (R)-methylmalonyl-CoA(5-) <=> (S)-methylmalonyl-CoA(5-)  (cytosol)
   Genes: ADH68_RS03540

26. Methylmalonyl Coenzyme A Decarboxylase, EC 4.1.1.9
   (S)-methylmalonyl-CoA(5-) + H+ => Propanoyl-CoA + CO2  (cytosol)
   Genes: ADH68_RS03545

27. Phosphate acetyltransferase, EC 2.3.1.8
   phosphate + Propanoyl-CoA => CoA + Propanoyl phosphate  (cytosol)
   Genes: ADH68_RS11010

28. Propionate kinase, EC 2.7.2.1
   Propanoyl phosphate + ADP <=> Propionate + ATP  (cytosol)
   Genes: ADH68_RS11005

29. D-mannonate hydrolyase, EC 4.2.1.8
   D-Mannonate => 2-Dehydro-3-deoxy-D-gluconate + H2O  (cytosol)
   Genes: ADH68_RS05580

30. 2-dehydro-3-deoxygluconokinase, EC 2.7.1.178, 2.7.1.45
   2-Dehydro-3-deoxy-D-gluconate + ATP => 2-Dehydro-3-deoxy-D-gluconate 6-phosphate + ADP + H+  (cytosol)
   Genes: ADH68_RS12755

31. Phosphofructokinase, EC 2.7.1.11
   D-Tagatose 6-phosphate + ATP => D-Tagatose 1,6-biphosphate + ADP + H+  (cytosol)
   Genes: ADH68_RS05005

32. Phosphoglycolate Phosphatase, EC 3.1.3.18
   2-phosphonatoglycolate(3-) + H2O => glycolate + phosphate  (cytosol)
   Genes: ADH68_RS09055

33. Phosphomannomutase, EC 5.4.2.8
   D-Mannose 1-phosphate <=> D-Mannose 6-phosphate  (cytosol)
   Genes: ADH68_RS08400

34. UDPglucose 4-Epimerase, EC 5.1.3.2
   UDPglucose <=> UDP-D-galactose(2-)  (cytosol)
   Genes: ADH68_RS08235 or ADH68_RS12500

35. UDPglucose-Hexose-1-Phosphate Uridylyltransferase, EC 2.7.7.12
   D-galactopyranose 1-phosphate + UDPglucose <=> D-Glucose 1-phosphate + UDP-D-galactose(2-)  (cytosol)

36. xylose isomerase, EC 5.3.1.5
   aldehydo-D-xylose <=> D-xylulose  (cytosol)
   Genes: ADH68_RS04070

37. Xylulokinase, EC 2.7.1.17
   ATP + D-xylulose => ADP + H+ + D-xylulose 5-phosphate(2-)  (cytosol)
   Genes: ADH68_RS04075